Path2Models BMID000000140540: Lysine biosynthesis
Organism: Alkalilimnicola ehrlichei (strain MLHE-1)
16 reactions and 26 genes.
The model assigns no subsystems; reactions are grouped by the KEGG pathway of their KEGG reaction, so a group may be only a fragment of its pathway. Arrows are two-way because the pipeline did not curate directions.

1. ATP:L-aspartate 4-phosphotransferase (MNXR861_i), EC 2.7.2.4
   ATP + L-aspartate(1-) <-> 4-phosphonato-L-aspartic acid(2-) + ADP  (intracellular)
   Genes: Mlg_1480 or MetaCyc_GHAX_1520_MONOMER

2. L-Aspartate-4-semialdehyde:NADP+ oxidoreductase (phosphorylating) (MNXR832_i), EC 1.2.1.11
   H(+) + 4-phosphonato-L-aspartic acid(2-) + NADPH <-> L-aspartate 4-semialdehyde + NADP(+) + phosphate  (intracellular)
   Genes: Mlg_1231 or MetaCyc_GHAX_1263_MONOMER

3. L-Homoserine:NAD+ oxidoreductase (MNXR3044_i), EC 1.1.1.3
   H(+) + NADH(2-) + L-aspartate 4-semialdehyde <-> L-homoserine zwitterion + NAD(+)  (intracellular)
   Genes: Mlg_1822

4. L-homoserine:NADP+ oxidoreductase (MNXR3045_i), EC 1.1.1.3
   H(+) + L-aspartate 4-semialdehyde + NADPH <-> L-homoserine zwitterion + NADP(+)  (intracellular)
   Genes: Mlg_1822 or MetaCyc_GHAX_1866_MONOMER

5. 2,3,4,5-Tetrahydrodipicolinate:NADP+ oxidoreductase (MNXR1556_i), EC 1.3.1.26
   H(+) + NADPH + (S)-2,3-dihydrodipicolinate <-> (S)-2,3,4,5-tetrahydrodipicolinate(2-) + NADP(+)  (intracellular)
   Genes: Mlg_1898

6. 2,3,4,5-Tetrahydrodipicolinate:NAD+ oxidoreductase (MNXR15595_i), EC 1.3.1.26
   H(+) + NADH(2-) + (S)-2,3-dihydrodipicolinate <-> (S)-2,3,4,5-tetrahydrodipicolinate(2-) + NAD(+)  (intracellular)
   Genes: Mlg_1898

7. Succinyl-CoA:2,3,4,5-tetrahydropyridine-2,6-dicarboxylate N-succinyltransferase (MNXR5036_i), EC 2.3.1.117
   H2O + (S)-2,3,4,5-tetrahydrodipicolinate(2-) + succinyl-CoA(5-) <-> CoA + L-2-succinylamino-6-oxoheptanedioate(3-)  (intracellular)
   Genes: Mlg_1867

8. N-Succinyl-L-2,6-diaminoheptanedioate:2-oxoglutarate amino-transferase (MNXR32377_i), EC 2.6.1.17
   L-2-succinylamino-6-oxoheptanedioate(3-) + L-glutamate <-> N-(3-carboxylatopropionyl)-LL-2,6-diaminopimelate(2-) + 2-oxoglutarate  (intracellular)
   Genes: Mlg_1866 or MetaCyc_GHAX_1910_MONOMER

9. N-Succinyl-LL-2,6-diaminoheptanedioate amidohydrolase (MNXR4792_i), EC 3.5.1.18
   succinate(2-) + (2S,6S)-2,6-diaminopimelic acid dizwitterion <-> N-(3-carboxylatopropionyl)-LL-2,6-diaminopimelate(2-) + H2O  (intracellular)
   Genes: Mlg_1868 or MetaCyc_GHAX_1912_MONOMER

10. R04336 (MNXR15641_i), EC 3.5.99.-
   H(+) + H2O + (S)-2,3,4,5-tetrahydrodipicolinate(2-) <-> (S)-2-amino-6-oxopimelate  (intracellular)

11. L-aspartate-4-semialdehyde hydro-lyase [adding pyruvate and cyclizing; (2S,4S)-4-hydroxy-2,3,4,5-tetrahydrodipicolinate-forming] (MNXR61396_i), EC 4.3.3.-, 4.3.3.7
   pyruvate + L-aspartate 4-semialdehyde <-> H(+) + H2O + (4S)-4-hydroxy-2,3,4,5-tetrahydro-(2S)-dipicolinate  (intracellular)
   Genes: Mlg_2476 or MetaCyc_GHAX_2528_MONOMER

12. UDP-N-acetylmuramoyl-L-alanyl-D-glutamyl-meso-2,6-diaminoheptanedioate:D-alanyl-D-alanine ligase(ADP-forming) (MNXR5251_i), EC 6.3.2.10, 6.3.2.15
   H(+) + UDP-N-acetylmuramoyl-L-alanyl-D-glutamyl-6-carboxy-L-lysyl-D-alanyl-D-alanine + ADP + phosphate <-> UDP-N-acetylmuramoyl-L-alanyl-D-gamma-glutamyl-meso-2,6-diaminoheptanedioate(4-) + ATP + D-alanyl-D-alanine  (intracellular)
   Genes: Mlg_2197 or MetaCyc_GHAX_2244_MONOMER

13. UDP-N-acetylmuramoyl-L-alanyl-D-glutamate:(L)-meso-2,6-diaminoheptanedioate gamma-ligase (ADP-forming) (MNXR5186_i), EC 6.3.2.13
   H(+) + UDP-N-acetylmuramoyl-L-alanyl-D-gamma-glutamyl-meso-2,6-diaminoheptanedioate(4-) + ADP + phosphate <-> ATP + meso-2,6-diaminopimelic acid dizwitterion + UDP-N-acetylmuramoyl-L-alanyl-D-glutamate(4-)  (intracellular)
   Genes: Mlg_2198 or MetaCyc_GHAX_2245_MONOMER

14. LL-2,6-Diaminoheptanedioate 2-epimerase (MNXR1432_i), EC 5.1.1.7
   (2S,6S)-2,6-diaminopimelic acid dizwitterion <-> meso-2,6-diaminopimelic acid dizwitterion  (intracellular)
   Genes: Mlg_0061 or MetaCyc_GHAX_61_MONOMER

15. meso-2,6-diaminoheptanedioate carboxy-lyase (L-lysine-forming) (MNXR1430_i), EC 4.1.1.20
   H(+) + meso-2,6-diaminopimelic acid dizwitterion <-> CO(2) + L-lysinium(1+)  (intracellular)
   Genes: Mlg_0126 or Mlg_0209 or MetaCyc_GHAX_126_MONOMER or MetaCyc_GHAX_209_MONOMER

16. 2-Hydroxybutane-1,2,4-tricarboxylate hydro-lyase (MNXR3441_i), EC 4.2.1.114, 4.2.1.36, 4.2.1.79
   H2O + but-1-ene-1,2,4-tricarboxylate <-> (2R)-homocitrate  (intracellular)
   Genes: Mlg_1454 or Mlg_2603